Pathway: Degradation of aromatic compounds - Enterococcus hirae
KEGG pathway ehr01220
Organism: Enterococcus hirae (Prokaryotes > Bacteria > Bacilli > Enterococcus)
Projected from a reference pathway through KEGG orthologs, so not all of it need apply to this organism.
Class: Pathway map

Reactions:
  Catechol => 2-Hydroxymuconate semialdehyde. Catechol + Oxygen <=> 2-Hydroxymuconate semialdehyde (R00816, EC 1.13.11.2). Catalysed by catechol 2,3-dioxygenase: EHR_02140.
  2-Hydroxymuconate <=> gamma-Oxalocrotonate (R03966, EC 5.3.2.6). Catalysed by 4-oxalocrotonate tautomerase: EHR_14075.
  Acetaldehyde => Acetyl-CoA. Acetaldehyde + CoA + NAD+ <=> Acetyl-CoA + NADH + H+ (R00228, EC 1.2.1.10). Catalysed by acetaldehyde dehydrogenase / alcohol dehydrogenase: EHR_03695.
  4-Methylcatechol => 2-Hydroxy-5-methyl-cis,cis-muconic semialdehyde. 4-Methylcatechol + Oxygen <=> 2-Hydroxy-5-methyl-cis,cis-muconic semialdehyde (R05295, EC 1.13.11.2). Catalysed by catechol 2,3-dioxygenase: EHR_02140.
  2-Hydroxy-5-methyl-cis,cis-muconate <=> 2-Oxo-5-methyl-cis-muconate (R05389, EC 5.3.2.6). Catalysed by 4-oxalocrotonate tautomerase: EHR_14075.
  2,3-Dihydroxytoluene => 2-Hydroxy-6-keto-2,4-heptadienoate. 2,3-Dihydroxytoluene + Oxygen <=> 2-Hydroxy-6-keto-2,4-heptadienoate (R04089, EC 1.13.11.2). Catalysed by catechol 2,3-dioxygenase: EHR_02140.
  3-Vinylcatechol => 2-Hydroxy-6-oxoocta-2,4,7-trienoate. 3-Vinylcatechol + Oxygen <=> 2-Hydroxy-6-oxoocta-2,4,7-trienoate (R05404, EC 1.13.11.2). Catalysed by catechol 2,3-dioxygenase: EHR_02140.
  1-Hydroxymethylnaphthalene => 1-Naphthaldehyde. 1-Hydroxymethylnaphthalene + NAD+ <=> 1-Naphthaldehyde + NADH + H+ (R06917, EC 1.1.1.1). Catalysed by acetaldehyde dehydrogenase / alcohol dehydrogenase: EHR_03695.
  (2-Naphthyl)methanol => 2-Naphthaldehyde. (2-Naphthyl)methanol + NAD+ <=> 2-Naphthaldehyde + NADH + H+ (R06927, EC 1.1.1.1). Catalysed by acetaldehyde dehydrogenase / alcohol dehydrogenase: EHR_03695.
